Porphyrin and chlorophyll metabolism in an organism or community that the file does not name
Subsystem of FSW8-bin-1 (celawson87/reverseEcology), a genome-scale metabolic model of an organism or community that the file does not name. It holds 11 reactions and 10 genes.
The model file names no subsystems; reactions are grouped by the subsystem or pathway that their identifiers have in BiGG, VMH, KEGG or MetaCyc, so a group may be only a fragment of its pathway.

1. Uroporphyrinogen I carboxy-lyase, EC 4.1.1.37
   4 H+ + UroporphyrinogenI <-> 4 CO2 + CoproporphyrinogenI  (cytosol)
   Genes: FSW8-bin-1_CDS_2507

2. L-Glutamate:tRNA(Glu) ligase (AMP-forming), EC 6.1.1.17, 6.1.1.24
   ATP + L-Glutamate + tRNA-Glu -> PPi + AMP + H+ + L-Glutamyl-tRNA-Glu  (cytosol)
   Genes: FSW8-bin-1_CDS_2058

3. 5 aminolevulinate hydro lyase adding 5 aminolevulinate and cyclizing porphobilinogen forming, EC 4.2.1.24
   2 5-Aminolevulinate -> 2 H2O + H+ + Porphobilinogen  (cytosol)
   Genes: FSW8-bin-1_CDS_2484

4. porphobilinogen 4 2 carboxyethyl 3 carboxymethylpyrrol 2 ylmethyltransferase hydrolysing, EC 2.5.1.61, 4.3.1.8
   H2O + 4 Porphobilinogen -> 4 NH3 + Hydroxymethylbilane  (cytosol)
   Genes: FSW8-bin-1_CDS_2482

5. (S)-4-Amino-5-oxopentanoate 4,5-aminomutase, EC 5.4.3.8
   5-Aminolevulinate <-> L-Glutamate1-semialdehyde  (cytosol)
   Genes: FSW8-bin-1_CDS_2897

6. cobalt precorrin 5A acylhydrolase, EC 3.7.1.12
   H2O + Cobalt-precorrin 5 <-> Acetaldehyde + Cobalt-precorrin 5B  (cytosol)
   Genes: FSW8-bin-1_CDS_2465

7. Uroporphyrinogen-III carboxy-lyase, EC 4.1.1.37
   4 H+ + UroporphyrinogenIII <-> 4 CO2 + CoproporphyrinogenIII  (cytosol)
   Genes: FSW8-bin-1_CDS_2507

8. Coproporphyrinogen:oxygen oxidoreductase(decarboxylating), EC 1.3.3.3
   O2 + 2 H+ + CoproporphyrinogenIII <-> 2 H2O + 2 CO2 + ProtoporphyrinogenIX  (cytosol)
   Genes: FSW8-bin-1_CDS_1813

9. Protoporphyrinogen-IX:oxygen oxidoreductase, EC 1.3.3.4
   3 O2 + 2 ProtoporphyrinogenIX <-> 6 H2O + 2 Protoporphyrin  (cytosol)
   Genes: FSW8-bin-1_CDS_2505

10. protoheme ferro lyase protoporphyrin forming, EC 4.99.1.1
   Protoporphyrin + Fe2+ <-> Heme + 2 H+  (cytosol)
   Genes: FSW8-bin-1_CDS_2506

11. protoheme IX farnesyltransferase, EC 2.5.1.-
   H2O + Heme + Farnesyldiphosphate <-> PPi + H+ + hemeO  (cytosol)
   Genes: FSW8-bin-1_CDS_2272

Genes: FSW8-bin-1_CDS_2507, FSW8-bin-1_CDS_2482, FSW8-bin-1_CDS_2058, FSW8-bin-1_CDS_2484, FSW8-bin-1_CDS_2897, FSW8-bin-1_CDS_2272, FSW8-bin-1_CDS_2465, FSW8-bin-1_CDS_1813, FSW8-bin-1_CDS_2505, FSW8-bin-1_CDS_2506